5GB1_base_fermentation (xinlia/BuildGEM): Glycine, serine and threonine metabolism
Organism: an organism or community that the file does not name
3 reactions and 2 genes.
The model file names no subsystems; reactions are grouped by the subsystem or pathway that their identifiers have in BiGG, VMH, KEGG or MetaCyc, so a group may be only a fragment of its pathway.

1. phosphoserine phosphatase, EC 3.1.3.3
   H2O + 3-phospho-L-serine => phosphate + L-serine  (cytoplasm)
   Genes: METBU_RS0121055

2. serine-glyoxylate aminotransferase, EC 2.6.1.45
   glyoxylate + L-serine => glycine + hydroxypyruvate  (cytoplasm)
   Genes: METBU_RS0110700

3. 5-aminolevulinate synthase
   glycine + H+ + succinyl-CoA => 5-amino-levulinate + CO2 + CoA  (cytoplasm)